One subsystem of L_lactis_3A (DriesClose/Validation-PaRMMoSaHN), a genome-scale metabolic model of an organism or community that the file does not name: 4 reactions and 3 genes.

1. ATP:L-aspartate 4-phosphotransferase, EC 2.7.2.4
   ATP + L-Aspartate <-> ADP + 4-Phospho-L-aspartate  (cytosol)
   Genes: EABAIN_04025

2. L-Aspartate-4-semialdehyde:NADP+ oxidoreductase (phosphorylating), EC 1.2.1.11
   Phosphate + NADP + L-Aspartate4-semialdehyde <-> H+ + NADPH + 4-Phospho-L-aspartate  (cytosol)
   Genes: EABAIN_08735

3. L-Homoserine:NAD+ oxidoreductase, EC 1.1.1.3
   H+ + NADH + L-Aspartate4-semialdehyde -> NAD + L-Homoserine  (cytosol)
   Genes: EABAIN_06180

4. L-Homoserine:NADP+ oxidoreductase, EC 1.1.1.3
   H+ + NADPH + L-Aspartate4-semialdehyde -> NADP + L-Homoserine  (cytosol)
   Genes: EABAIN_06180

Subsystem: L-homoserine biosynthesis